Cell wall biosynthesis in Escherichia coli PA10
Subsystem of AGORA2 Escherichia coli PA10, a genome-scale metabolic model of Escherichia coli PA10, version 2.01. It holds 36 reactions and 22 genes.

1. Ethanolamine ammonia-lyase, EC 4.3.1.7
   Ethanolamine -> Acetaldehyde + Ammonium  (cytosol)
   Genes: ECPA10_RS18755 or ECPA10_RS18750
   Rhea 15316; KEGG R00749; MetaNetX MNXR97968

2. glucosamine-1-phosphate N-acetyltransferase, EC 2.3.1.157
   Acetyl-CoA + D-Glucosamine 1-phosphate -> N-Acetyl-D-glucosamine 1-phosphate + CoA + H+  (cytosol)
   Genes: 1005494.3.4733_5_4.peg
   MetaNetX MNXR2417

3. glutamine synthetase (uaaAgld), EC 6.3.1.2
   ATP + Ammonium + Undecaprenyl-diphospho-N-acetylmuramoyl-(N-acetylglucosamine)-L-alanyl-D-glutamyl-L-lysyl-D-alanyl-D-alanine -> ADP + H+ + phosphate + Undecaprenyl-diphospho-N-acetylmuramoyl-(N-acetylglucosamine)-L-alanyl-D-glutaminyl-L-lysyl-D-alanyl-D-alanine  (cytosol)
   Genes: ECPA10_RS26730
   MetaNetX MNXR83019

4. 3-hydroxybutyryl-CoA dehydrogenase, EC 1.1.1.157
   3-hydroxyadipyl-CoA + NAD+ -> 2 H+ + NADH + 3-Oxoadipyl-CoA  (cytosol)

5. Hexadecanoyl(palmitoyl)-glycerol-3-phosphate O-acyltransferase
   Glycerol 3-phosphate + fa6coa,Iso-C16:0 CoA Isohexadecanoyl-CoA <-> 1-hexadecanoyl-sn-glycerol 3-phosphate + CoA  (cytosol)
   Genes: ECPA10_RS27715 or (ECPA10_RS08215 and ECPA10_RS22155)
   MetaNetX MNXR80496

6. phosphoglucosamine mutase, EC 5.4.2.10
   D-Glucosamine 1-phosphate <-> D-Glucosamine 6-phosphate  (cytosol)
   Genes: 1005494.3.4106_3.peg
   MetaNetX MNXR4183

7. Stearoyl-glycerol-3-phosphate O-acyltransferase
   Glycerol 3-phosphate + Stearoyl-CoA (n-C18:0CoA) -> 1-octadecanoyl-sn-glycerol 3-phosphate + CoA  (cytosol)
   Genes: ECPA10_RS27715 or (ECPA10_RS22155 and ECPA10_RS08215)
   MetaNetX MNXR92341

8. Tetradecanoyl-CoA(myristoyl)-glycerol-3-phosphate O-acyltransferase
   Glycerol 3-phosphate + Tetradecanoyl-CoA (n-C14:0CoA) <-> 1-tetradecanoyl-sn-glycerol 3-phosphate + CoA  (cytosol)
   Genes: ECPA10_RS27715 or (ECPA10_RS22155 and ECPA10_RS08215)
   MetaNetX MNXR28660

9. dTDP-4-amino-4,6-dideoxy-D-glucose transaminase, EC 2.6.1.59
   dTDP-4-dehydro-6-deoxy-alpha-D-glucose(2-) + L-glutamate -> 2-Oxoglutarate + dTDP-4-amino-4,6-dideoxy-D-galactose  (cytosol)
   Genes: ECPA10_RS26345
   MetaNetX MNXR76035

10. dTDP-4-amino-4,6-dideoxy-D-glucose acetyltransferase, EC 2.3.1.210
   Acetyl-CoA + dTDP-4-amino-4,6-dideoxy-D-galactose -> CoA + dTDP-4-acetamido-4,6-dideoxy-D-galactose + H+  (cytosol)
   Genes: ECPA10_RS26340
   MetaNetX MNXR94268

11. DTDP-4-Dehydrorhamnose 3, 5-Epimerase, EC 5.1.3.13
   dTDP-4-dehydro-6-deoxy-alpha-D-glucose(2-) -> dTDP-4-dehydro-6-deoxy-L-mannose(2-)  (cytosol)
   MetaNetX MNXR74752

12. myristoyl-lipoteichoic acid synthesis (n=24), linked, N-acetylglucosamine substituted, EC 2.7.8.-
   Myristoyllipoteichoic acid (n=24), linked, unsubstituted + 24 UDP-N-acetyl-alpha-D-glucosamine(2-) <-> 24 H+ + Myristoyllipoteichoic acid (n=24), linked, N-acetyl-D-glucosamine + 24 UDP  (cytosol)
   Genes: ECPA10_RS26310
   MetaNetX MNXR67455

13. palmitoyl-lipoteichoic acid synthesis (n=24), linked, N-acetylglucosamine substituted, EC 2.7.8.-
   Palmitoyllipoteichoic acid (n=24), linked, unsubstituted + 24 UDP-N-acetyl-alpha-D-glucosamine(2-) <-> 24 H+ + Palmitoyllipoteichoic acid (n=24), linked, N-acetyl-D-glucosamine + 24 UDP  (cytosol)
   Genes: ECPA10_RS26310
   MetaNetX MNXR67454

14. stearoyl-lipoteichoic acid synthesis (n=24), linked, N-acetylglucosamine substituted, EC 2.7.8.-
   Stearoyllipoteichoic acid (n=24), linked, unsubstituted + 24 UDP-N-acetyl-alpha-D-glucosamine(2-) <-> 24 H+ + Stearoyllipoteichoic acid (n=24), linked, N-acetyl-D-glucosamine + 24 UDP  (cytosol)
   Genes: ECPA10_RS26310
   MetaNetX MNXR67456

15. anteisopentadecanoyl-lipoteichoic acid synthesis (n=24), linked, N-acetylglucosamine substituted, EC 2.7.8.-
   Anteisopentadecanoyllipoteichoic acid (n=24), linked, unsubstituted + 24 UDP-N-acetyl-alpha-D-glucosamine(2-) <-> Anteisopentadecanoyllipoteichoic acid (n=24), linked, N-acetyl-D-glucosamine + 24 H+ + 24 UDP  (cytosol)
   Genes: ECPA10_RS26310
   MetaNetX MNXR67461

16. anteisoheptadecanoyl-lipoteichoic acid synthesis (n=24), linked, N-acetylglucosamine substituted, EC 2.7.8.-
   Anteisoheptadecanoyllipoteichoic acid (n=24), linked, unsubstituted + 24 UDP-N-acetyl-alpha-D-glucosamine(2-) <-> Anteisoheptadecanoyllipoteichoic acid (n=24), linked, N-acetyl-D-glucosamine + 24 H+ + 24 UDP  (cytosol)
   Genes: ECPA10_RS26310
   MetaNetX MNXR67458

17. isotetradecanoyl-lipoteichoic acid synthesis (n=24), linked, N-acetylglucosamine substituted, EC 2.7.8.-
   Isotetradecanoyllipoteichoic acid (n=24), linked, unsubstituted + 24 UDP-N-acetyl-alpha-D-glucosamine(2-) <-> 24 H+ + Isotetradecanoyllipoteichoic acid (n=24), linked, N-acetyl-D-glucosamine + 24 UDP  (cytosol)
   Genes: ECPA10_RS26310
   MetaNetX MNXR67459

18. isopentadecanoyl-lipoteichoic acid synthesis (n=24), linked, N-acetylglucosamine substituted, EC 2.7.8.-
   Isopentadecanoyllipoteichoic acid (n=24), linked, unsubstituted + 24 UDP-N-acetyl-alpha-D-glucosamine(2-) <-> 24 H+ + Isopentadecanoyllipoteichoic acid (n=24), linked, N-acetyl-D-glucosamine + 24 UDP  (cytosol)
   Genes: ECPA10_RS26310
   MetaNetX MNXR67460

19. isohexadecanoyl-lipoteichoic acid synthesis (n=24), linked, N-acetylglucosamine substituted, EC 2.7.8.-
   Isohexadecanoyllipoteichoic acid (n=24), linked, unsubstituted + 24 UDP-N-acetyl-alpha-D-glucosamine(2-) <-> 24 H+ + Isohexadecanoyllipoteichoic acid (n=24), linked, N-acetyl-D-glucosamine + 24 UDP  (cytosol)
   Genes: ECPA10_RS26310
   MetaNetX MNXR67462

20. isoheptadecanoyl-lipoteichoic acid synthesis (n=24), linked, N-acetylglucosamine substituted, EC 2.7.8.-
   Isoheptadecanoyllipoteichoic acid (n=24), linked, unsubstituted + 24 UDP-N-acetyl-alpha-D-glucosamine(2-) <-> 24 H+ + Isoheptadecanoyllipoteichoic acid (n=24), linked, N-acetyl-D-glucosamine + 24 UDP  (cytosol)
   Genes: ECPA10_RS26310
   MetaNetX MNXR67457

21. UDP-N-acetylenolpyruvoylglucosamine reductase, EC 1.1.1.158
   H+ + NADPH + UDP-N-acetyl-3-O-(1-carboxyvinyl)-D-glucosamine -> NADP+ + UDP-N-acetylmuramate  (cytosol)
   Genes: ECPA10_RS27330
   MetaNetX MNXR55988

22. UDP-N-acetylmuramoyl-L-alanine synthetase, EC 6.3.2.8
   L-alanine + ATP + UDP-N-acetylmuramate -> ADP + H+ + phosphate + UDP-N-acetylmuramoyl-L-alanine  (cytosol)
   Genes: ECPA10_RS00840
   MetaNetX MNXR55986

23. UDP-N-acetylmuramoyl-L-alanyl-D-glutamate synthetase, EC 6.3.2.9
   ATP + D-Glutamate + UDP-N-acetylmuramoyl-L-alanine -> ADP + H+ + phosphate + UDP-N-acetylmuramoyl-L-alanyl-D-glutamate  (cytosol)
   Genes: ECPA10_RS00825
   MetaNetX MNXR5205

24. UDP-N-acetylmuramoyl-L-alanyl-D-glutamyl-meso-2,6-diaminopimelate synthetase, EC 6.3.2.13
   meso-2,6-Diaminoheptanedioate + ATP + UDP-N-acetylmuramoyl-L-alanyl-D-glutamate -> ADP + H+ + phosphate + UDP-N-acetylmuramoyl-L-alanyl-D-gamma-glutamyl-meso-2,6-diaminopimelate  (cytosol)
   Genes: ECPA10_RS00810
   MetaNetX MNXR5186

25. UDP-N-acetylmuramoyl-L-alanyl-D-glutamyl-meso-2,6-diaminopimeloyl-D-alanyl-D-alanine synthetase, EC 6.3.2.15
   D-Alanyl-D-alanine + ATP + UDP-N-acetylmuramoyl-L-alanyl-D-gamma-glutamyl-meso-2,6-diaminopimelate -> ADP + H+ + phosphate + UDP-N-acetylmuramoyl-L-alanyl-D-glutamyl-meso-2,6-diaminopimeloyl-D-alanyl-D-alanine  (cytosol)
   MetaNetX MNXR5251

26. phospho-N-acetylmuramoyl-pentapeptide-transferase (meso-2,6-diaminopimelate), EC 2.7.8.13
   Undecaprenyl phosphate + UDP-N-acetylmuramoyl-L-alanyl-D-glutamyl-meso-2,6-diaminopimeloyl-D-alanyl-D-alanine -> Undecaprenyl-diphospho-N-acetylmuramoyl-L-alanyl-D-glutamyl-meso-2,6-diaminopimeloyl-D-alanyl-D-alanine + UMP  (cytosol)
   Genes: ECPA10_RS00820
   MetaNetX MNXR4101

27. UDP-N-acetylglucosamine-N-acetylmuramyl-(pentapeptide)pyrophosphoryl-undecaprenol N-acetylglucosamine transferase, EC 2.4.1.227
   UDP-N-acetyl-alpha-D-glucosamine(2-) + Undecaprenyl-diphospho-N-acetylmuramoyl-L-alanyl-D-glutamyl-meso-2,6-diaminopimeloyl-D-alanyl-D-alanine -> H+ + Undecaprenyl-diphospho-N-acetylmuramoyl-(N-acetylglucosamine)-L-ala-D-glu-meso-2,6-diaminopimeloyl-D-ala-D-ala + UDP  (cytosol)
   Genes: ECPA10_RS00835
   MetaNetX MNXR55985

28. glutamine synthetase (uaagmda), EC 6.3.1.2
   ATP + Ammonium + Undecaprenyl-diphospho-N-acetylmuramoyl-(N-acetylglucosamine)-L-ala-D-glu-meso-2,6-diaminopimeloyl-D-ala-D-ala -> ADP + H+ + phosphate + Undecaprenyl-diphospho-N-acetylmuramoyl-(N-acetylglucosamine)-L-alanyl-D-glutaminyl-meso-2,6-diaminopimeloyl-D-alanyl-D-alanine  (cytosol)
   Genes: ECPA10_RS26730
   MetaNetX MNXR83021

29. Peptidoglycan subunit synthesis
   Peptidoglycan polymer (n-1 subunits) + H+ + Undecaprenyl-diphospho-N-acetylmuramoyl-(N-acetylglucosamine)-L-ala-D-glu-meso-2,6-diaminopimeloyl-D-ala-D-ala -> Peptidoglycan polymer (n subunits) + CO2 + Undecaprenyl diphosphate  (cytosol)
   Genes: ECPA10_RS23740 or ECPA10_RS01135
   MetaNetX MNXR67415

30. undecaprenyl-diphosphatase, EC 3.6.1.27
   H2O + Undecaprenyl diphosphate -> H+ + phosphate + Undecaprenyl phosphate  (cytosol)
   Genes: ECPA10_RS22145
   MetaNetX MNXR55989

31. UDP-N-acetylglucosamine:undecaprenylphosphate N-acetylglucosamine -1-phosphate transferase, EC 2.7.8.33
   UDP-N-acetyl-alpha-D-glucosamine(2-) + Undecaprenyl phosphate -> UMP + Undecaprenyl diphospho N-acetyl-glucosamine  (cytosol)
   Genes: ECPA10_RS26310
   MetaNetX MNXR81467

32. phospho-N-acetylmuramoyl-pentapeptide-transferase (gamma-glutamate), EC 2.7.8.13
   UDP-N-acetylmuramoyl-L-alanyl-gamma-D-glutamyl-L-lysyl-D-alanyl-D-alanine + Undecaprenyl phosphate -> Undecaprenyl-diphospho-N-acetylmuramoyl-L-alanyl-gamma-D-glutamyl-L-lysyl-D-alanyl-D-alanine + UMP  (cytosol)
   Genes: ECPA10_RS00820
   MetaNetX MNXR55822

33. UDP-N-acetylglucosamine-N-acetylmuramyl-(pentapeptide)pyrophosphoryl-undecaprenol N-acetylglucosamine transferase, EC 2.4.1.227
   Undecaprenyl-diphospho-N-acetylmuramoyl-L-alanyl-gamma-D-glutamyl-L-lysyl-D-alanyl-D-alanine + UDP-N-acetyl-alpha-D-glucosamine(2-) -> H+ + Undecaprenyl-diphospho-N-acetylmuramoyl-(N-acetylglucosamine)-L-alanyl-gamma-D-glutamyl-L-lysyl-D-alanyl-D-alanine + UDP  (cytosol)
   Genes: ECPA10_RS00835
   MetaNetX MNXR55984

34. glutamine synthetase (uaaGgla), EC 6.3.1.2
   ATP + Ammonium + Undecaprenyl-diphospho-N-acetylmuramoyl-(N-acetylglucosamine)-L-alanyl-gamma-D-glutamyl-L-lysyl-D-alanyl-D-alanine -> ADP + H+ + phosphate + Undecaprenyl-diphospho-N-acetylmuramoyl-(N-acetylglucosamine)-L-alanyl-D-isoglutaminyl-L-lysyl-D-alanyl-D-alanine  (cytosol)
   Genes: ECPA10_RS26730
   MetaNetX MNXR83020

35. Undecaprenyl diphosphate synthase, EC 2.5.1.31
   Farnesyl diphosphate + 8 Isopentenyl diphosphate -> 8 Diphosphate + Undecaprenyl diphosphate  (cytosol)
   Genes: ECPA10_RS01250
   MetaNetX MNXR55990

36. URFGTT, EC 2.1.1.-
   2-Octaprenyl-6-methoxy-1,4-benzoquinone + S-Adenosyl-L-methionine -> 2-Octaprenyl-3-methyl-6-methoxy-1,4-benzoquinone + S-Adenosyl-L-homocysteine + H+  (cytosol)
   Genes: 1005494.3.4826_13.peg
   MetaNetX MNXR56039